A KEGG organism pathway
Organism: Pectobacterium parmentieri SCC3193 (Prokaryotes > Bacteria > Enterobacteria > Pectobacterium)
Genes are placed on KEGG's reference pathway by orthology. The organism may not use every step.

Reaction sequence 1:
Step 1: D-Glucose 1-phosphate => dTDP-glucose. dTTP + D-Glucose 1-phosphate <=> Diphosphate + dTDP-glucose (R02328, EC 2.7.7.24). Catalysed by glucose-1-phosphate thymidylyltransferase: W5S_3001.
Step 2: dTDP-glucose => dTDP-4-oxo-6-deoxy-D-glucose. dTDP-glucose <=> dTDP-4-oxo-6-deoxy-D-glucose + H2O (R06513, EC 4.2.1.46). Catalysed by dTDP-glucose 4,6-dehydratase: W5S_4361.
Step 3: dTDP-4-oxo-6-deoxy-D-glucose <=> dTDP-4-dehydro-beta-L-rhamnose (R06514, EC 5.1.3.13). Catalysed by dTDP-4-dehydrorhamnose 3,5-epimerase: W5S_3002.
Step 4: dTDP-4-dehydro-beta-L-rhamnose => dTDP-L-rhamnose. dTDP-L-rhamnose + NADP+ <=> dTDP-4-dehydro-beta-L-rhamnose + NADPH + H+ (R02777, EC 1.1.1.133). Catalysed by dTDP-4-dehydrorhamnose reductase: W5S_3003.

Reaction sequence 2:
Step 1: D-Glucose 1-phosphate => dTDP-glucose. Reaction R02328 (W5S_3001), as in step 1 of reaction sequence 1.
Step 2: dTDP-glucose => dTDP-4-oxo-6-deoxy-D-glucose. Reaction R06513 (W5S_4361), as in step 2 of reaction sequence 1.
Step 3: dTDP-4-oxo-6-deoxy-D-glucose => dTDP-4-amino-4,6-dideoxy-D-galactose. dTDP-4-amino-4,6-dideoxy-D-galactose + 2-Oxoglutarate <=> dTDP-4-oxo-6-deoxy-D-glucose + L-Glutamate (R04438, EC 2.6.1.59). Catalysed by dTDP-4-amino-4,6-dideoxygalactose transaminase: W5S_4359.
Step 4: dTDP-4-amino-4,6-dideoxy-D-galactose => dTDP-4-acetamido-4,6-dideoxy-alpha-D-galactose. Acetyl-CoA + dTDP-4-amino-4,6-dideoxy-D-galactose <=> CoA + dTDP-4-acetamido-4,6-dideoxy-alpha-D-galactose (R10142, EC 2.3.1.210). Catalysed by dTDP-4-amino-4,6-dideoxy-D-galactose acyltransferase: W5S_4360.

Reaction sequence 3:
Step 1: UDP-N-acetyl-alpha-D-glucosamine <=> UDP-N-acetyl-D-mannosamine (R00420, EC 5.1.3.14). Catalysed by UDP-N-acetylglucosamine 2-epimerase (non-hydrolysing): W5S_4363.
Step 2: UDP-N-acetyl-D-mannosamine => UDP-N-acetyl-D-mannosaminouronate. UDP-N-acetyl-D-mannosamine + 2 NAD+ + H2O <=> UDP-N-acetyl-D-mannosaminouronate + 2 NADH + 2 H+ (R03317, EC 1.1.1.336). Catalysed by UDP-N-acetyl-D-mannosaminuronic acid dehydrogenase: W5S_4362.

Reaction sequence 4 (genes listed for only part of it):
Step 1: UDP-N-acetyl-alpha-D-glucosamine => UDP-2-acetamido-2,6-dideoxy-beta-L-arabino-hexos-4-ulose. UDP-N-acetyl-alpha-D-glucosamine <=> UDP-2-acetamido-2,6-dideoxy-beta-L-arabino-hexos-4-ulose + H2O (R09697, EC 4.2.1.115). Catalysed by UDP-N-acetylglucosamine 4,6-dehydratase: W5S_3021.
Step 2: UDP-2-acetamido-2,6-dideoxy-beta-L-arabino-hexos-4-ulose => UDP-4-amino-4,6-dideoxy-N-acetyl-beta-L-altrosamine. Reaction R09825. No gene is listed for this step.
Step 3: UDP-4-amino-4,6-dideoxy-N-acetyl-beta-L-altrosamine => UDP-2,4-bis(acetamido)-2,4,6-trideoxy-beta-L-altropyranose. Reaction R09842. No gene is listed for this step.
Step 4: UDP-2,4-bis(acetamido)-2,4,6-trideoxy-beta-L-altropyranose => 2,4-Bis(acetamido)-2,4,6-trideoxy-beta-L-altropyranose. UDP-2,4-bis(acetamido)-2,4,6-trideoxy-beta-L-altropyranose + H2O <=> 2,4-Bis(acetamido)-2,4,6-trideoxy-beta-L-altropyranose + UDP (R09834, EC 3.6.1.57). Catalysed by UDP-2,4-diacetamido-2,4,6-trideoxy-beta-L-altropyranose hydrolase: W5S_3017.
Step 5: 2,4-Bis(acetamido)-2,4,6-trideoxy-beta-L-altropyranose => Pseudaminic acid. Reaction R09841. No gene is listed for this step.
Step 6: Pseudaminic acid => CMP-pseudaminic acid. Pseudaminic acid + CTP <=> CMP-pseudaminic acid + Diphosphate (R09843, EC 2.7.7.81). Catalysed by pseudaminic acid cytidylyltransferase: W5S_3018.

Further reactions:
  UDP-glucose => UDP-glucuronate. UDP-glucose + H2O + 2 NAD+ <=> UDP-glucuronate + 2 NADH + 2 H+ (R00286, EC 1.1.1.22). Catalysed by UDPglucose 6-dehydrogenase: W5S_1255.
  D-Glucose 1-phosphate <=> UDP-glucose. UTP + D-Glucose 1-phosphate <=> Diphosphate + UDP-glucose (R00289, EC 2.7.7.9). Catalysed by UTP--glucose-1-phosphate uridylyltransferase: W5S_2225, W5S_3000.
  N-Acetyl-alpha-D-glucosamine 1-phosphate => UDP-N-acetyl-alpha-D-glucosamine. UTP + N-Acetyl-alpha-D-glucosamine 1-phosphate <=> Diphosphate + UDP-N-acetyl-alpha-D-glucosamine (R00416, EC 2.7.7.23). Catalysed by bifunctional UDP-N-acetylglucosamine pyrophosphorylase / glucosamine-1-phosphate N-acetyltransferase: W5S_4749.

Other genes on the map:
  W5S_3056: UDP-glucose 4-epimerase [K01784; EC 5.1.3.2]
  W5S_3004: UDP-galactopyranose mutase [K01854; EC 5.4.99.9]
  W5S_2284: Mannose-6-phosphate isomerase [K01809; EC 5.3.1.8]

The pathway described above: O-Antigen nucleotide sugar biosynthesis - Pectobacterium parmentieri SCC3193
KEGG pathway pec00541
Class: Metabolism > Glycan biosynthesis and metabolism

Modules complete in this genome:
  CMP-KDO biosynthesis, ribulose-5P => CMP-KDO (M00063)
  ADP-LDmanHep biosynthesis, sedoheptulose-7P => ADP-LDmanHep (M00064)
  Und-P-alpha-L-Ara4N biosynthesis, UDP-Glc => UDP-L-Ara4FN => Und-P-alpha-L-Ara4N (M00761)
  dTDP-L-Rha biosynthesis, Glc-1P => dTDP-L-Rha (M00793)
  UDP-ManNAcA biosynthesis, UDP-GlcNAc => UDP-ManNAcA (M01014)
  dTDP-D-Fuc4NAc biosynthesis, Glc-1P => dTDP-D-Fuc4NAc (M01025)
